Path2Models BMID000000141452: Thiamine metabolism
Organism: Desulfovibrio salexigens (strain ATCC 14822 / DSM 2638 / NCIB 8403 / VKM B-1763)
11 reactions and 11 genes.
The model assigns no subsystems; reactions are grouped by the KEGG pathway of their KEGG reaction, so a group may be only a fragment of its pathway. Arrows are two-way because the pipeline did not curate directions.

1. L-cysteine:[ThiI] sulfurtransferase, EC 2.8.1.7
   L-cysteine zwitterion + [Enzyme]-cysteine <-> L-alanine zwitterion + [Enzyme]-S-sulfanylcysteine  (intracellular)
   Genes: Desal_0135
   KEGG R07460

2. ATP:4-amino-2-methyl-5-phosphomethylpyrimidine phosphotransferase, EC 2.7.4.7
   2-Methyl-4-amino-5-hydroxymethylpyrimidine diphosphate + ADP <-> ATP + 4-amino-2-methyl-5-phosphonatomethylpyrimidine(2-)  (intracellular)
   Genes: Desal_1774 or MetaCyc_GHES_1800_MONOMER
   KEGG R04509

3. ATP:4-amino-5-hydroxymethyl-2-methylpyrimidine 5-phosphotransferase, EC 2.7.1.49
   H(+) + ADP + 4-amino-2-methyl-5-phosphonatomethylpyrimidine(2-) <-> ATP + 4-amino-5-hydroxymethyl-2-methylpyrimidine  (intracellular)
   Genes: Desal_1774 or MetaCyc_GHES_1800_MONOMER
   KEGG R03471

4. R03472
   4-amino-5-hydroxymethyl-2-methylpyrimidine <-> 5-amino-1-(5-phosphonato-D-ribosyl)imidazol-3-ium  (intracellular)
   Genes: Desal_2338
   KEGG R03472

5. 2-methyl-4-amino-5-hydroxymethylpyrimidine-diphosphate:4-methyl-5-(2-phosphoethyl)-thiazole 2-methyl-4-aminopyridine-5-methenyltransferase, EC 2.5.1.3
   H(+) + 2-Methyl-4-amino-5-hydroxymethylpyrimidine diphosphate + 4-methyl-5-(2-phosphonatooxyethyl)thiazole(2-) <-> diphosphate(3-) + thiamine(1+) monophosphate(2-)  (intracellular)
   Genes: Desal_2651 or MetaCyc_GHES_2715_MONOMER
   KEGG R03223

6. ATP:[ThiS] adenylyltransferase, EC 2.7.7.73
   diphosphate(3-) + C15813 <-> C15810 + ATP  (intracellular)
   Genes: Desal_2650
   KEGG R07459

7. ATP:thiamin-phosphate phosphotransferase, EC 2.7.4.16
   ATP + thiamine(1+) monophosphate(2-) <-> ADP + Thiamine diphosphate  (intracellular)
   Genes: Desal_2336 or MetaCyc_GHES_2385_MONOMER
   KEGG R00617

8. Thiamin diphosphate phosphohydrolase, EC 3.6.1.15
   H2O + Thiamine diphosphate <-> H(+) + thiamine(1+) monophosphate(2-) + phosphate  (intracellular)
   Genes: Desal_2336
   KEGG R00615

9. 1-Deoxy-D-xylulose-5-phosphate pyruvate-lyase (carboxylating), EC 2.2.1.7
   H(+) + pyruvate + D-glyceraldehyde 3-phosphate <-> CO(2) + 1-deoxy-D-xylulose 5-phosphate(2-)  (intracellular)
   Genes: Desal_0740 or MetaCyc_GHES_750_MONOMER
   KEGG R05636

10. ATP:4-methyl-5-(2-hydroxyethyl)-thiazole 2-phosphotransferase, EC 2.7.1.50
   H(+) + ADP + 4-methyl-5-(2-phosphonatooxyethyl)thiazole(2-) <-> ATP + 5-(2-hydroxyethyl)-4-methylthiazole  (intracellular)
   Genes: MetaCyc_GHES_2715_MONOMER
   KEGG R04448

11. 2-(2-carboxy-4-methylthiazol-5-yl)ethyl phosphate isomerase, EC 5.3.99.10
   2-(2-carboxy-4-methylthiazol-5-yl)ethyl phosphate <-> (R,Z)- 2-(2-carboxy-4-methylthiazol-5(2H)-ylidene)ethyl phosphate  (intracellular)
   KEGG R09977

Genes: Desal_2336, MetaCyc_GHES_2385_MONOMER, Desal_0135, Desal_2650, Desal_2338, Desal_1774, MetaCyc_GHES_1800_MONOMER, Desal_2651, MetaCyc_GHES_2715_MONOMER, Desal_0740, MetaCyc_GHES_750_MONOMER